A KEGG organism pathway
Organism: Enterococcus faecium DO (Prokaryotes > Bacteria > Bacilli > Enterococcus)
The steps and any description are KEGG's general ones. This genome's genes are matched to them by orthology.

[Reactions]
- Pyruvate => (S)-2-Acetolactate. (S)-2-Acetolactate + CO2 <=> 2 Pyruvate (R00226, EC 2.2.1.6). Catalysed by acetolactate synthase I/II/III large subunit: alsS (HMPREF0351_11760).
- 3-Methyl-2-oxobutanoic acid => L-Valine. L-Valine + 2-Oxoglutarate <=> 3-Methyl-2-oxobutanoic acid + L-Glutamate (R01214, EC 2.6.1.42). Catalysed by branched-chain amino acid aminotransferase: ilvE (HMPREF0351_11294).
- 2-Oxobutanoate => (S)-2-Aceto-2-hydroxybutanoate. Pyruvate + 2-Oxobutanoate <=> (S)-2-Aceto-2-hydroxybutanoate + CO2 (R08648, EC 2.2.1.6). Catalysed by acetolactate synthase I/II/III large subunit: alsS.
- (S)-3-Methyl-2-oxopentanoic acid => L-Isoleucine. L-Isoleucine + 2-Oxoglutarate <=> (S)-3-Methyl-2-oxopentanoic acid + L-Glutamate (R02199, EC 2.6.1.42). Catalysed by branched-chain amino acid aminotransferase: ilvE.
- 3-Methyl-2-oxobutanoic acid <=> L-Valine. L-Valine + Pyruvate <=> 3-Methyl-2-oxobutanoic acid + L-Alanine (R01215, EC 2.6.1.66). Catalysed by alanine-synthesizing transaminase: aspC2 (HMPREF0351_11177).
- L-Leucine <=> 4-Methyl-2-oxopentanoate. L-Leucine + 2-Oxoglutarate <=> 4-Methyl-2-oxopentanoate + L-Glutamate (R01090, EC 2.6.1.42). Catalysed by branched-chain amino acid aminotransferase: ilvE.

The pathway described above: Valine, leucine and isoleucine biosynthesis - Enterococcus faecium DO
KEGG pathway efu00290
Class: Metabolism > Amino acid metabolism
